Citric acid cycle in Veillonella montpellierensis DSM 17217
Subsystem of AGORA2 Veillonella montpellierensis DSM 17217, a genome-scale metabolic model of Veillonella montpellierensis DSM 17217, version 2.01. It holds 17 reactions and 13 genes.

reaction | equation | compartment | EC | gene rule | PMID
aconitase (half-reaction A, Citrate hydro-lyase) | Citrate ⇌ cis-Aconitate + H2O | cytosol | 4.2.1.3 | - | -
aconitase (half-reaction B, Isocitrate hydro-lyase) | cis-Aconitate + H2O ⇌ Isocitrate | cytosol | 4.2.1.3 | - | -
isocitrate dehydrogenase NAD | Isocitrate + NAD+ ⇌ 2-Oxoglutarate + CO2 + NADH | cytosol | 1.1.1.41 | - | -
isocitrate dehydrogenase (NADP) | Isocitrate + NADP+ ⇌ 2-Oxoglutarate + CO2 + NADPH | cytosol | 1.1.1.42 | - | -
2-oxoglutarate synthase (rev) | CO2 + Reduced ferredoxin + Succinyl-CoA ⇌ 2-Oxoglutarate + CoA + Oxidized ferredoxin + H+ | cytosol | 1.2.7.3 | K357_RS0104120 or K357_RS0104115 | -
Citrate Lyase | Citrate → Acetate + Oxaloacetate | cytosol | 4.1.3.6 | K357_RS0107875 or K357_RS0107870 | -
Malate Dehydrogenase | L-malate + NAD+ ⇌ H+ + NADH + Oxaloacetate | cytosol | 1.1.1.299, 1.1.1.37 | K357_RS0107440 | -
Oxaloacetate synthase, reversible | Citrate + CoA + H+ ⇌ Acetyl-CoA + H2O + Oxaloacetate | cytosol | 2.3.3.1, 2.3.3.3, 4.1.3.7 | - | -
phosphoenolpyruvate carboxykinase | ATP + Oxaloacetate ⇌ ADP + CO2 + Phosphoenolpyruvate | cytosol | 4.1.1.49 | K357_RS0105820 | -
succinate dehyrdogenase | FADH2 + Ubiquinone-8 ⇌ FAD + Ubiquinol-8 | cytosol | 1.3.99.1 | (K357_RS0104150 or K357_RS0107825) and (K357_RS09210 or K357_RS0104155) | -
fumarate reductase | Fumarate + Menaquinol 8 → Menaquinone 8 + Succinate | cytosol | 1.3.99.1 | (K357_RS0104155 or K357_RS09210) or ((K357_RS0107825 or K357_RS0104150) and (K357_RS09210 or K357_RS0104155)) | -
succinate dehydrogenase | FAD + Succinate ⇌ FADH2 + Fumarate | cytosol | 1.3.5.2 | (K357_RS09210 or K357_RS0104155) and (K357_RS0104150 or K357_RS0107825) | -
fumarate reductase | 2-Demethylmenaquinol 8 + Fumarate → 2-Demethylmenaquinone 8 + Succinate | cytosol | 1.3.99.1 | (K357_RS09210 or K357_RS0104155) or ((K357_RS0104155 or K357_RS09210) and (K357_RS0107825 or K357_RS0104150)) | -
succinate dehydrogenase (irreversible) | Ubiquinone-8 + Succinate → Fumarate + Ubiquinol-8 | cytosol | 1.3.5.2 | (K357_RS0104155 or K357_RS09210) or ((K357_RS0104150 or K357_RS0107825) and (K357_RS09210 or K357_RS0104155)) | -
fumarate reductase | Fumarate + Ubiquinol-8 → Ubiquinone-8 + Succinate | cytosol | 1.3.99.1 | - | -
succinyl-CoA synthetase (ADP-forming) | ATP + CoA + Succinate ⇌ ADP + phosphate + Succinyl-CoA | cytosol | 6.2.1.5 | - | -
Fumarase | Fumarate + H2O ⇌ L-malate | cytosol | 4.2.1.2 | (K357_RS0107350 or K357_RS0107355) or K357_RS0106275 | -

Genes: K357_RS0107875, K357_RS0107870, K357_RS0104155, K357_RS09210, K357_RS0107825, K357_RS0104150, K357_RS0107350, K357_RS0107355, K357_RS0106275, K357_RS0107440, K357_RS0104120, K357_RS0104115, K357_RS0105820